One subsystem of Klebsiella_oxytoca_Metacyc (JunGeng/Microbiota-D3), a genome-scale metabolic model of Klebsiella oxytoca: 4 reactions and 4 genes.

1. L-rhamnose mutarotase, EC 5.1.3.32
   alpha-L-rhamnopyranose -> beta-L-rhamnopyranose  (system)
   Genes: WP_014227413.1

2. L-rhamnose isomerase, EC 5.3.1.14
   beta-L-rhamnopyranose <-> keto-L-rhamnulose  (system)
   Genes: WP_014837041.1

3. rhamnulokinase, EC 2.7.1.5
   ATP + CPD-16567 -> ADP + H+ + L-rhamnulose 1-phosphate  (system)
   Genes: WP_047722764.1

4. rhamnulose-1-phosphate aldolase;L-rhamnulose 1-phosphate aldolase, EC 4.1.2.19
   L-rhamnulose 1-phosphate <-> glycerone phosphate + (S)-lactaldehyde  (system)
   Genes: WP_032751729.1

Subsystem: L-rhamnose degradation I